Lysine degradation - Idiomarina loihiensis L2TR
KEGG pathway ilo00310
Organism: Idiomarina loihiensis L2TR (Prokaryotes > Bacteria > other Gammaproteobacteria > Idiomarina)
Projected from a reference pathway through KEGG orthologs, so not all of it need apply to this organism.
Class: Metabolism > Amino acid metabolism

Reactions
  5-Oxopentanoate <=> Glutarate. 5-Oxopentanoate + NAD+ + H2O <=> Glutarate + NADH + H+ (R02401, EC 1.2.1.20). Catalysed by succinate-semialdehyde dehydrogenase / glutarate-semialdehyde dehydrogenase: IL1992, IL0072, gabD (IL1407).
  Glutaryl-CoA => Crotonoyl-CoA. Glutaryl-CoA + Electron-transferring flavoprotein <=> Crotonoyl-CoA + Reduced electron-transferring flavoprotein + CO2 (R02488, EC 1.3.8.6). Catalysed by glutaryl-CoA dehydrogenase: IL0178.
  Crotonoyl-CoA => (S)-3-Hydroxybutanoyl-CoA. (S)-3-Hydroxybutanoyl-CoA <=> Crotonoyl-CoA + H2O (R03026, EC 4.2.1.17). Catalysed by 3-hydroxyacyl-CoA dehydrogenase / enoyl-CoA hydratase / 3-hydroxybutyryl-CoA epimerase: IL0993; 3-hydroxyacyl-CoA dehydrogenase / enoyl-CoA hydratase / 3-hydroxybutyryl-CoA epimerase / enoyl-CoA isomerase: fadB (IL0011).
  (S)-3-Hydroxybutanoyl-CoA <=> Acetoacetyl-CoA. (S)-3-Hydroxybutanoyl-CoA + NAD+ <=> Acetoacetyl-CoA + NADH + H+ (R01975, EC 1.1.1.35). Catalysed by 3-hydroxyacyl-CoA dehydrogenase / enoyl-CoA hydratase / 3-hydroxybutyryl-CoA epimerase: IL0993; 3-hydroxyacyl-CoA dehydrogenase / enoyl-CoA hydratase / 3-hydroxybutyryl-CoA epimerase / enoyl-CoA isomerase: fadB.
  Acetoacetyl-CoA => Acetyl-CoA. 2 Acetyl-CoA <=> CoA + Acetoacetyl-CoA (R00238, EC 2.3.1.9). Catalysed by acetyl-CoA C-acetyltransferase: IL0872.
  L-Lysine <=> D-Lysine (R00460, EC 5.1.1.10). Catalysed by amino-acid racemase: IL1778.
  [Dihydrolipoyllysine-residue succinyltransferase] S-glutaryldihydrolipoyllysine => Glutaryl-CoA. Glutaryl-CoA + Enzyme N6-(dihydrolipoyl)lysine <=> CoA + [Dihydrolipoyllysine-residue succinyltransferase] S-glutaryldihydrolipoyllysine (R02571, EC 2.3.1.61). Catalysed by 2-oxoglutarate dehydrogenase E2 component (dihydrolipoamide succinyltransferase): sucB (IL1502).
  Enzyme N6-(dihydrolipoyl)lysine => Enzyme N6-(lipoyl)lysine. Enzyme N6-(dihydrolipoyl)lysine + NAD+ <=> Enzyme N6-(lipoyl)lysine + NADH + H+ (R07618, EC 1.8.1.4). Catalysed by dihydrolipoyl dehydrogenase: lpd (IL0460).
  4-Trimethylammoniobutanal => 4-Trimethylammoniobutanoate. 4-Trimethylammoniobutanal + NAD+ + H2O <=> 4-Trimethylammoniobutanoate + NADH + H+ (R03283, EC 1.2.1.3). Catalysed by aldehyde dehydrogenase (NAD+): IL1993.
